# Sulfur relay system - Escherichia coli O7:K1 IAI39 (ExPEC)
KEGG pathway ect04122
Organism: Escherichia coli O7:K1 IAI39 (ExPEC) (Prokaryotes > Bacteria > Enterobacteria > Escherichia)
Projected from a reference pathway through KEGG orthologs, so not all of it need apply to this organism.
Class: Genetic Information Processing > Folding, sorting and degradation

Ubiquitin and ubiquitin-like proteins (Ubls) are signalling messengers that control many cellular functions, such as cell proliferation, apoptosis, and DNA repair. It is suggested that Ub-protein modification evolved from prokaryotic sulfurtransfer systems. Molybdenum cofactor (Moco) and thiamin are sulfur-containing cofactors whose biosynthesis includes a key sulfur transfer step that uses unique sulfur carrier proteins, MoaD and ThiS. Ubiquitin, MoaD, and ThiS are all structurally related proteins whose C-termini are activated through adenylation by homologous E1-like enzymes. s2T biosynthesis may share similar chemistry with Moco and thiamin synthesis. In Saccharomyces cerevisiae, Urm1 and Uba4 function as part of a ubl protein conjugation system, though they have sequence homology to bacterial sulfur-transfer enzymes and the ability to function in sulfur transfer.

[Interactions and regulation (reference wiring, genes placed by orthology)]
- iscS activates sseA.
- iscS activates tusA.
- tusA activates tusD.
- tusD activates tusC and tusE.
- tusE activates trmU by binding.
- moaD binds moeB.
- moaD activates moaE.
- ynjE is linked to iscS (relation type not given).
- iscS activates moeB.
- tusB activates tusC.
- iscS activates thiI.
- thiI binds thiF.
- thiS activates thiF.

[Genes]
- iscS (ECIAI39_2731): cysteine desulfurase (tRNA sulfurtransferase), PLP-dependent [K04487; EC 2.8.1.7]
- sseA (ECIAI39_2722): 3-mercaptopyruvate sulfurtransferase [K01011; EC 2.8.1.1, 2.8.1.2]
- tusA (ECIAI39_3951): sulfurtransferase [K04085; EC 2.8.1.-]
- tusB (ECIAI39_3823): methylsulfur transfer protein [K07237]
- tusC (ECIAI39_3824): methylsulfur transfer protein [K07236]
- tusD (ECIAI39_3825): methylsulfur transfer protein [K07235; EC 2.8.1.-]
- tusE (ECIAI39_2176): subunit of enzyme for 2-thio modification of mnm5s2U of tRNA anticodon U [K11179; EC 2.8.1.-]
- trmU (ECIAI39_2004): tRNA (5-methylaminomethyl-2-thiouridylate)-methyltransferase [K00566; EC 2.8.1.13]
- moaE (ECIAI39_0761): molybdopterin synthase, large subunit [K03635; EC 2.8.1.12]
- moaA (ECIAI39_0757): molybdopterin biosynthesis protein A [K03639; EC 4.1.99.22]
- moaD (ECIAI39_0760): molybdopterin synthase, small subunit [K03636]
- ynjE (ECIAI39_1297): putative exported thiosulfate sulfur transferase / thiosulfate binding protein [K21028; EC 2.8.1.11]
- moeB (ECIAI39_0803): molybdopterin synthase sulfurylase [K21029; EC 2.7.7.80]
- moaC (ECIAI39_0759): molybdopterin biosynthesis, protein C [K03637; EC 4.6.1.17]
- mogA (ECIAI39_0009): molybdochelatase MogA, involved in Moco biosynthesis [K03831; EC 2.7.7.75]
- moaB (ECIAI39_0758): molybdopterin biosynthesis protein B [K03638; EC 2.7.7.75]
- thiI (ECIAI39_0253): sulfurtransferase required for thiamine and 4-thiouridine biosynthesis [K03151; EC 2.8.1.4]
- thiS (ECIAI39_4381): sulphur carrier protein [K03154]
- thiF (ECIAI39_4382): thiamin (thiazole moiety) biosynthesis protein [K03148; EC 2.7.7.73]
